Caccovivens_sp944383685_corn_gapFilled_adapted (ParkinsonLab/Chicken_microbiome): fatty acid elongation -- saturated
Organism: an organism or community that the file does not name
29 reactions and 1 gene.

- H+ + NADH + But-2-enoyl-[acyl-carrier protein] → NAD + Butyryl-ACP in the cytosol. Butyryl-[acyl-carrier protein]:malonyl-CoA C-acyltransferase(decarboxylating, oxoacyl- and enoyl-reducing) (EC 2.3.1.85, 2.3.1.86), encoded by k141_49_1975_599.
- H+ + Butyryl-ACP + Malonyl-acyl-carrierprotein- → CO2 + 3-Oxohexanoyl-[acp] + ACP in the cytosol. butyryl-[acyl-carrier protein]:malonyl-[acyl-carrier-protein] C-acyltransferase (decarboxylating) (EC 2.3.1.85, 2.3.1.86), encoded by k141_49_1975_599.
- NADP + D-3-Hydroxyhexanoyl-[acp] ⇌ H+ + NADPH + 3-Oxohexanoyl-[acp] in the cytosol. (3R)-3-Hydroxyhexanoyl-[acyl-carrier-protein]:NADP+ oxidoreductase (EC 2.3.1.85, 2.3.1.86), encoded by k141_49_1975_599.
- H+ + NADH + (2E)-Dodecenoyl-[acp] → NAD + Dodecanoyl-ACP in the cytosol. Dodecanoyl-[acyl-carrier protein]:malonyl-CoA C-acyltransferase(decarboxylating, oxoacyl- and enoyl-reducing) (EC 2.3.1.85, 2.3.1.86), encoded by k141_49_1975_599.
- H+ + Dodecanoyl-ACP + Malonyl-acyl-carrierprotein- → CO2 + 3-oxotetradecanoyl-acp + ACP in the cytosol. dodecanoyl-[acyl-carrier-protein]:malonyl-[acyl-carrier-protein] C-acyltransferase (decarboxylating) (EC 2.3.1.85, 2.3.1.86), encoded by k141_49_1975_599.
- NADP + HMA ⇌ H+ + NADPH + 3-oxotetradecanoyl-acp in the cytosol. (3R)-3-Hydroxytetradecanoyl-[acyl-carrier-protein]:NADP+ oxidoreductase (EC 2.3.1.85, 2.3.1.86), encoded by k141_49_1975_599.
- D-3-Hydroxyhexanoyl-[acp] ⇌ H2O + (2E)-Hexenoyl-[acp] in the cytosol. (3R)-3-Hydroxybutanoyl-[acyl-carrier-protein] hydro-lyase (EC 2.3.1.85, 2.3.1.86), encoded by k141_49_1975_599.
- H+ + NADH + (2E)-Hexenoyl-[acp] → NAD + Hexanoyl-ACP in the cytosol. Hexanoyl-[acyl-carrier protein]:malonyl-CoA C-acyltransferase(decarboxylating, oxoacyl- and enoyl-reducing) (EC 2.3.1.85, 2.3.1.86), encoded by k141_49_1975_599.
- H+ + Hexanoyl-ACP + Malonyl-acyl-carrierprotein- → CO2 + 3-oxooctanoyl-acp + ACP in the cytosol. hexanoyl-[acyl-carrier protein]:malonyl-[acyl-carrier-protein] C-acyltransferase (decarboxylating) (EC 2.3.1.85, 2.3.1.86), encoded by k141_49_1975_599.
- NADP + (R)-3-Hydroxyoctanoyl-[acyl-carrier protein] ⇌ H+ + NADPH + 3-oxooctanoyl-acp in the cytosol. (3R)-3-Hydroxyoctanoyl-[acyl-carrier-protein]:NADP+ oxidoreductase (EC 2.3.1.85, 2.3.1.86), encoded by k141_49_1975_599.
- H+ + NADPH + (2E)-Hexenoyl-[acp] → NADP + Hexanoyl-ACP in the cytosol. Hexanoyl-[acyl-carrier protein]:oxoacyl- and enoyl-reducing and thioester-hydrolysing) (EC 2.3.1.86, 2.3.1.85), encoded by k141_49_1975_599.
- R-3-hydroxypalmitoyl-acyl-carrierprotein- ⇌ H2O + (2E)-Hexadecenoyl-[acp] in the cytosol. (3R)-3-Hydroxypalmitoyl-[acyl-carrier-protein] hydro-lyase (EC 2.3.1.85, 2.3.1.86), encoded by k141_49_1975_599.
- H+ + NADH + (2E)-Hexadecenoyl-[acp] → NAD + hexadecanoyl-acp in the cytosol. Hexadecanoyl-[acyl-carrier protein]:malonyl-CoA C-acyltransferase(decarboxylating, oxoacyl- and enoyl-reducing) (EC 2.3.1.85, 2.3.1.86), encoded by k141_49_1975_599.
- (R)-3-Hydroxyoctanoyl-[acyl-carrier protein] → H2O + (2E)-Octenoyl-[acp] in the cytosol. (3R)-3-Hydroxybutanoyl-[acyl-carrier-protein] hydro-lyase (EC 2.3.1.85, 2.3.1.86), encoded by k141_49_1975_599.
- H+ + NADH + (2E)-Octenoyl-[acp] → NAD + Octanoyl-ACP in the cytosol. Octanoyl-[acyl-carrier protein]:malonyl-CoA C-acyltransferase(decarboxylating, oxoacyl- and enoyl-reducing) (EC 2.3.1.85, 2.3.1.86), encoded by k141_49_1975_599.
- H+ + Octanoyl-ACP + Malonyl-acyl-carrierprotein- → CO2 + 3-oxodecanoyl-acp + ACP in the cytosol. Octanoyl-[acyl-carrier protein]:malonyl-[acyl-carrier-protein] C-acyltransferase (decarboxylating) (EC 2.3.1.85, 2.3.1.86), encoded by k141_49_1975_599.
- H+ + NADPH + 3-oxodecanoyl-acp → NADP + (R)-3-Hydroxydecanoyl-[acyl-carrier protein] in the cytosol. (3R)-3-Hydroxydecanoyl-[acyl-carrier-protein]:NADP+ oxidoreductase (EC 2.3.1.85, 2.3.1.86), encoded by k141_49_1975_599.
- (R)-3-Hydroxydecanoyl-[acyl-carrier protein] ⇌ H2O + (2E)-Decenoyl-[acp] in the cytosol. (3R)-3-Hydroxybutanoyl-[acyl-carrier-protein] hydro-lyase (EC 2.3.1.85, 2.3.1.86), encoded by k141_49_1975_599.
- H+ + NADH + (2E)-Decenoyl-[acp] → NAD + Decanoyl-ACP in the cytosol. Decanoyl-[acyl-carrier protein]:malonyl-CoA C-acyltransferase(decarboxylating, oxoacyl- and enoyl-reducing) (EC 2.3.1.85, 2.3.1.86), encoded by k141_49_1975_599.
- H+ + Decanoyl-ACP + Malonyl-acyl-carrierprotein- → CO2 + 3-oxododecanoyl-acp + ACP in the cytosol. Decanoyl-[acyl-carrier protein]:malonyl-[acyl-carrier-protein] C-acyltransferase (decarboxylating) (EC 2.3.1.85, 2.3.1.86), encoded by k141_49_1975_599.
- NADP + D-3-Hydroxydodecanoyl-[acp] ⇌ H+ + NADPH + 3-oxododecanoyl-acp in the cytosol. (3R)-3-Hydroxydodecanoyl-[acyl-carrier-protein]:NADP+ oxidoreductase (EC 2.3.1.85, 2.3.1.86), encoded by k141_49_1975_599.
- H+ + NADPH + (2E)-Octenoyl-[acp] → NADP + Octanoyl-ACP in the cytosol. Octanoyl-[acyl-carrier protein]:malonyl-CoA C-acyltransferase(decarboxylating, oxoacyl- and enoyl-reducing and thioester-hydrolysing) (EC 2.3.1.86, 2.3.1.85), encoded by k141_49_1975_599.
- HMA ⇌ H2O + (2E)-Tetradecenoyl-[acp] in the cytosol. (3R)-3-Hydroxypalmitoyl-[acyl-carrier-protein] hydro-lyase (EC 2.3.1.85, 2.3.1.86), encoded by k141_49_1975_599.
- H+ + NADH + (2E)-Tetradecenoyl-[acp] → NAD + Myristoyl-ACP in the cytosol. Tetradecanoyl-[acyl-carrier protein]:malonyl-CoA C-acyltransferase(decarboxylating, oxoacyl- and enoyl-reducing) (EC 2.3.1.85, 2.3.1.86), encoded by k141_49_1975_599.
- H+ + Myristoyl-ACP + Malonyl-acyl-carrierprotein- → CO2 + 3-oxohexadecanoyl-acp + ACP in the cytosol. Tetradecanoyl-[acyl-carrier protein]:malonyl-[acyl-carrier-protein] C-acyltransferase (decarboxylating) (EC 2.3.1.85, 2.3.1.86), encoded by k141_49_1975_599.
- NADP + R-3-hydroxypalmitoyl-acyl-carrierprotein- ⇌ H+ + NADPH + 3-oxohexadecanoyl-acp in the cytosol. (3R)-3-Hydroxypalmitoyl-[acyl-carrier-protein]:NADP+ oxidoreductase (EC 2.3.1.85, 2.3.1.86), encoded by k141_49_1975_599.
- NADP + (R)-3-Hydroxybutanoyl-[acyl-carrier protein] ⇌ H+ + NADPH + Acetoacetyl-ACP in the cytosol. (3R)-3-Hydroxybutanoyl-[acyl-carrier protein]:NADP+ oxidoreductase (EC 2.3.1.85, 2.3.1.86), encoded by k141_49_1975_599.
- H+ + Malonyl-acyl-carrierprotein- + Acetyl-ACP → CO2 + Acetoacetyl-ACP + ACP in the cytosol. Acyl-[acyl-carrier-protein]:malonyl-[acyl-carrier-protein] C-acyltransferase (decarboxylating) (EC 2.3.1.85, 2.3.1.86), encoded by k141_49_1975_599.
- H+ + NADPH + (2E)-Dodecenoyl-[acp] → NADP + Dodecanoyl-ACP in the cytosol. Dodecanoyl-[acyl-carrier protein]: malonyl-CoA C-acyltransferase(decarboxylating, oxoacyl- and enoyl-reducing and thioester-hydrolysing) (EC 2.3.1.86, 2.3.1.85), encoded by k141_49_1975_599.